TYR-DEG-4HPAC in an organism or community that the file does not name
Subsystem of akk_GCF_000020225.1 (Zhangjyfree/fast-mic-manuscript), a genome-scale metabolic model of an organism or community that the file does not name. It holds 18 reactions and 2 genes.

1. Tryptamine:oxygen oxidoreductase(deaminating)(flavin-containing), EC 1.4.3.4
   H2O + O2 + Tryptamine -> H2O2 + NH3 + Indoleacetaldehyde  (cytosol)
   Genes: NC_010655_1_1492 or NC_010655_1_769

2. Tyramine:oxygen oxidoreductase(deaminating)(flavin-containing), EC 1.4.3.4
   H2O + O2 + Tyramine -> H2O2 + NH3 + 4-Hydroxyphenylacetaldehyde  (cytosol)
   Genes: NC_010655_1_1492 or NC_010655_1_769

3. Aminoacetone:oxygen oxidoreductase(deaminating)(flavin-containing), EC 1.4.3.4
   H2O + O2 + Aminoacetone -> H2O2 + NH3 + 2-Oxopropanal  (cytosol)
   Genes: NC_010655_1_1492 or NC_010655_1_769

4. 4-[(1R)-2-Amino-1-hydroxyethyl]-1,2-benzenediol:oxygen oxidoreductase(deaminating)(flavin-containing), EC 1.4.3.4
   H2O + O2 + Arterenol -> H2O2 + NH3 + 3,4-Dihydroxymandelaldehyde  (cytosol)
   Genes: NC_010655_1_1492 or NC_010655_1_769

5. Phenethylamine:oxygen oxidoreductase (deaminating), EC 1.4.3.4
   H2O + O2 + Phenethylamine -> H2O2 + NH3 + alpha-Tolualdehyde  (cytosol)
   Genes: NC_010655_1_1492 or NC_010655_1_769

6. 5-Hydroxytryptamine:oxygen oxidoreductase(deaminating)(flavin-containing), EC 1.4.3.4
   H2O + O2 + Serotonin -> H2O2 + NH3 + 5-Hydroxyindoleacetaldehyde  (cytosol)
   Genes: NC_010655_1_1492 or NC_010655_1_769

7. 4-[(1R)-1-Hydroxy-2-(methylamino)ethyl]-1,2-benzenediol:oxygen oxidoreductase(deaminating)(flavin-containing), EC 1.4.3.4
   H2O + O2 + L-Adrenaline -> H2O2 + 3,4-Dihydroxymandelaldehyde + Methanamine  (cytosol)
   Genes: NC_010655_1_1492 or NC_010655_1_769

8. N-Acetylputrescine:oxygen oxidoreductase(deaminating)(flavin-containing), EC 1.4.3.4
   H2O + O2 + N-Acetylputrescine -> H2O2 + NH3 + N4-Acetylaminobutanal  (cytosol)
   Genes: NC_010655_1_1492 or NC_010655_1_769

9. 4-(2-Aminoethyl)-1,2-benzenediol:oxygen oxidoreductase(deaminating)(flavin-containing), EC 1.4.3.4
   H2O + O2 + Dopamine -> H2O2 + NH3 + Protocatechuatealdehyde  (cytosol)
   Genes: NC_010655_1_1492 or NC_010655_1_769

10. N-Methylhistamine:oxygen oxidoreductase (deaminating) (copper-containing), EC 1.4.3.4
   H2O + O2 + 3-Methylhistamine -> H2O2 + NH3 + Methylimidazoleacetaldehyde  (cytosol)
   Genes: NC_010655_1_1492 or NC_010655_1_769

11. 3-Methoxytyramine:oxygen oxidoreductase (deaminating) (copper-containing), EC 1.4.3.4
   H2O + O2 + 3-Methoxytyramine -> H2O2 + NH3 + 3-Methoxy-4-hydroxyphenylacetaldehyde  (cytosol)
   Genes: NC_010655_1_1492 or NC_010655_1_769

12. L-Normetanephrine:oxygen oxidoreductase (deaminating) (copper-containing), EC 1.4.3.4
   H2O + O2 + L-Normetanephrine -> H2O2 + NH3 + 3-Methoxy-4-hydroxyphenylglycolaldehyde  (cytosol)
   Genes: NC_010655_1_1492 or NC_010655_1_769

13. L-Metanephrine:oxygen oxidoreductase (deaminating) (flavin-containing), EC 1.4.3.4
   H2O + O2 + L-Metanephrine -> H2O2 + Methanamine + 3-Methoxy-4-hydroxyphenylglycolaldehyde  (cytosol)
   Genes: NC_010655_1_1492 or NC_010655_1_769

14. 3-Hydroxykynurenamine:oxygen oxidoreductase(deaminating)(flavin-containing), EC 1.4.3.4
   O2 + 3-Hydroxykynurenamine -> H2O2 + NH3 + Quinoline-4,8-diol  (cytosol)
   Genes: NC_010655_1_1492 or NC_010655_1_769

15. 5-Hydroxykynurenamine:oxygen oxidoreductase(deaminating)(flavin-containing), EC 1.4.3.4
   O2 + 5-Hydroxykynurenamine -> H2O2 + NH3 + Quinoline-4,6-diol  (cytosol)
   Genes: NC_010655_1_1492 or NC_010655_1_769

16. didemethylcitalopram:oxygen oxidoreductase(deaminating)(flavin-containing), EC 1.4.3.4
   H2O + O2 + Didemethylcitalopram -> H2O2 + NH3 + Citalopram aldehyde  (cytosol)
   Genes: NC_010655_1_1492 or NC_010655_1_769

17. Citalopram:oxygen oxidoreductase(deaminating)(flavin-containing), EC 1.4.3.4
   H2O + O2 + Citalopram -> H2O2 + Citalopram aldehyde + (CH3)2NH  (cytosol)
   Genes: NC_010655_1_1492 or NC_010655_1_769

18. Demethylcitalopram:oxygen oxidoreductase(deaminating)(flavin-containing), EC 1.4.3.4
   H2O + O2 + Demethylcitalopram -> H2O2 + Methanamine + Citalopram aldehyde  (cytosol)
   Genes: NC_010655_1_1492 or NC_010655_1_769

Genes: NC_010655_1_1492, NC_010655_1_769